Fischerella-sp-NIES-3754 (paromita98/RECONSTRUCTION-OF-GENOME-SCALE-METABOLIC-MODEL): ammonia assimilation cycle III
Organism: an organism or community that the file does not name
5 reactions and 3 genes.

- H2O + D-Glutamine => NH3 + D-Glutamate in the cytosol. D-Glutamine amidohydrolase (EC 3.5.1.38, 3.5.1.2), encoded by NZ_AP017305_1_1555660_1555043 and NZ_AP017305_1_4160757_4161434.
- NH3 + ATP + Undecaprenyl-diphospho-N-acetylmuramoyl-(N-acetylglucosamine)-L-alanyl-D-glutamyl-L-lysyl-D-alanyl-D-alanine => Phosphate + H+ + ADP + Undecaprenyl-diphospho-N-acetylmuramoyl-(N-acetylglucosamine)-L-alanyl-D-glutaminyl-L-lysyl-D-alanyl-D-alanine in the cytosol. glutamine synthetase, putative (EC 6.3.1.2), encoded by NZ_AP017305_1_2644785_2646191.
- NH3 + ATP + Undecaprenyl-diphospho-N-acetylmuramoyl--N-acetylglucosamine-L-ala-D-glu-meso-2-6-diaminopimeloyl-D-ala-D-ala => Phosphate + H+ + ADP + Undecaprenyl-diphospho-N-acetylmuramoyl-(N-acetylglucosamine)-L-alanyl-D-glutaminyl-meso-2,6-diaminopimeloyl-D-alanyl-D-alanine in the cytosol. glutamine synthetase, putative (EC 6.3.1.2), encoded by NZ_AP017305_1_2644785_2646191.
- NH3 + ATP + L-Glutamate => Phosphate + H+ + ADP + L-Glutamine in the cytosol. L-Glutamate:ammonia ligase (ADP-forming) (EC 6.3.1.2), encoded by NZ_AP017305_1_2644785_2646191.
- H2O + L-Glutamine => NH3 + L-Glutamate in the cytosol. L-Glutamine amidohydrolase (EC 3.5.1.38, 3.5.1.2), encoded by NZ_AP017305_1_1555660_1555043 and NZ_AP017305_1_4160757_4161434.